Valine, leucine, and isoleucine metabolism in an organism or community that the file does not name
Subsystem of SRR9205697.asm1 (Gibbons-Lab/2021_microbiome_course_data), a genome-scale metabolic model of an organism or community that the file does not name. It holds 20 reactions and 15 genes.
The model file names no subsystems; reactions are grouped by the subsystem or pathway that their identifiers have in BiGG, VMH, KEGG or MetaCyc, so a group may be only a fragment of its pathway.

- (R)-2,3-Dihydroxy-3-methylbutanoate → 3-Methyl-2-oxobutanoate + H2O in the cytosol. Dihydroxy-acid dehydratase (2,3-dihydroxy-3-methylbutanoate) (EC 4.2.1.9), encoded by k141_66_31.
- 3-Methyl-2-oxobutanoate + Acetyl-CoA + H2O → 3-Carboxy-3-hydroxy-4-methylpentanoate + CoA + H+ in the cytosol. 2-isopropylmalate synthase (EC 2.3.3.13), encoded by k141_66_35 or k141_66_38.
- 2-Isopropylmaleate + H2O ⇌ 3-Carboxy-3-hydroxy-4-methylpentanoate in the cytosol. 2-isopropylmalate hydratase (EC 4.2.1.33), encoded by k141_66_36 or k141_66_37 or (k141_66_36 and k141_66_37).
- 2-Oxoglutarate + L-Valine ⇌ 3-Methyl-2-oxobutanoate + L-Glutamate in the cytosol. Valine transaminase (EC 2.6.1.42, 2.6.1.6), encoded by k141_22_104 or k141_51_102.
- 3-Methyl-2-oxobutanoate + L-Alanine ⇌ Pyruvate + L-Valine in the cytosol. Valine-pyruvate aminotransferase (EC 2.6.1.66), encoded by k141_6_69.
- 2-Oxobutanoate + H+ + Pyruvate → (S)-2-Aceto-2-hydroxybutanoate + CO2 in the cytosol. 2-aceto-2-hydroxybutanoate synthase (EC 2.2.1.6), encoded by k141_66_30.
- (S)-2-Aceto-2-hydroxybutanoate + H+ + NADPH ⇌ (R)-2,3-Dihydroxy-3-methylpentanoate + NADP+ in the cytosol. Ketol-acid reductoisomerase (2-Acetolactate) (EC 1.1.1.86), encoded by k141_66_28.
- (R)-2,3-Dihydroxy-3-methylpentanoate → (S)-3-Methyl-2-oxopentanoate + H2O in the cytosol. Dihydroxy-acid dehydratase (2,3-dihydroxy-3-methylpentanoate) (EC 4.2.1.9), encoded by k141_66_31.
- 2-Oxoglutarate + L-Isoleucine ⇌ (S)-3-Methyl-2-oxopentanoate + L-Glutamate in the cytosol. Isoleucine transaminase (EC 2.6.1.42), encoded by k141_22_104.
- 2-Oxoglutarate + L-Leucine ⇌ 4-Methyl-2-oxopentanoate + L-Glutamate in the cytosol. Leucine transaminase (EC 2.6.1.42, 2.6.1.6, 2.6.1.67), encoded by k141_22_104.
- H+ + 2 Pyruvate → (S)-2-Acetolactate + CO2 in the cytosol. Acetolactate synthase (EC 2.2.1.6), encoded by k141_66_30.
- (R)-2,3-Dihydroxy-3-methylbutanoate + NADP+ ⇌ (S)-2-Acetolactate + H+ + NADPH in the cytosol. Ketol-acid reductoisomerase (2,3-dihydroxy-3-methylbutanoate) (EC 1.1.1.383, 1.1.1.86), encoded by k141_66_28.
- 2 methylbutyraldehyde + NADH ⇌ H+ + Isobutanol + NAD+ in the cytosol. IBHH, encoded by k141_33_23 or k141_6_139.
- 3-Carboxy-2-hydroxy-4-methylpentanoate + NAD+ → 3-Carboxy-4-methyl-2-oxopentanoate + H+ + NADH in the cytosol. 3-isopropylmalate dehydrogenase (EC 1.1.1.85), encoded by k141_66_34.
- 3-Carboxy-4-methyl-2-oxopentanoate + H+ → 4-Methyl-2-oxopentanoate + CO2 in the cytosol. 2-Oxo-4-methyl-3-carboxypentanoate decarboxylation (EC 1.1.1.85), encoded by k141_22_104 or k141_66_34 (can also be spontaneous).
- 3-Carboxy-2-hydroxy-4-methylpentanoate ⇌ 2-Isopropylmaleate + H2O in the cytosol. 3-isopropylmalate dehydratase (EC 4.2.1.33), encoded by k141_66_36 or k141_66_37 or (k141_66_36 and k141_66_37).
- FAD + 2-methylbutanoyl-CoA → Trans-2-Methylbut-2-enoyl-CoA + FADH2 + 4 H+ in the cytosol. MB2CFO, encoded by k141_45_114.
- 2-Methyl-3-oxopropanoate + CoA + NAD+ → CO2 + NADH + Propanoyl-CoA in the cytosol. Methylmalonate semialdehyde dehydrogenase (EC 1.2.1.27), no gene assigned.
- L-Threonine → 2-Oxobutanoate + Ammonium in the cytosol. L-threonine deaminase (EC 4.3.1.19), encoded by k141_66_30 or k141_6_67.
- 2-Oxobutanoate + Hydroxy ethyl Thiamin diphosphate → (S)-2-Aceto-2-hydroxybutanoate + Thiamine diphosphate in the cytosol. Isoleucine biosynthesi step i, encoded by k141_66_30.